KBase model GCF_000014785.1: Fatty acid elongation
Organism: Alkalilimnicola ehrlichii MLHE-1
17 reactions and 6 genes.
The model file names no subsystems; reactions are grouped by the subsystem or pathway that their identifiers have in BiGG, VMH, KEGG or MetaCyc, so a group may be only a fragment of its pathway.

reaction | equation | compartment | EC | gene rule | PMID
rxn03239_c0: (S)-3-Hydroxyhexadecanoyl-CoA:NAD+ oxidoreductase | NAD + (S)-3-Hydroxyhexadecanoyl-CoA <=> NADH + H+ + 3-Oxopalmitoyl-CoA | cytosol | 1.1.1.211, 1.1.1.35 | MLG_RS10700 and MLG_RS10780 | -
rxn02804_c0: myristoyl-CoA:acetylCoA C-myristoyltransferase | Acetyl-CoA + Myristoyl-CoA <=> CoA + 3-Oxopalmitoyl-CoA | cytosol | 2.3.1.155, 2.3.1.16 | MLG_RS10775 and MLG_RS10695 and MLG_RS13685 and MLG_RS03550 | -
rxn03248_c0: Hexanoyl-CoA:acetyl-CoA C-acyltransferase | Acetyl-CoA + Hexanoyl-CoA <=> CoA + 3-Oxooctanoyl-CoA | cytosol | 2.3.1.16 | MLG_RS10775 and MLG_RS10695 and MLG_RS13685 and MLG_RS03550 | -
rxn03246_c0: (S)-Hydroxyoctanoyl-CoA:NAD+ oxidoreductase | NAD + (S)-Hydroxyoctanoyl-CoA <=> NADH + H+ + 3-Oxooctanoyl-CoA | cytosol | 1.1.1.211, 1.1.1.35 | MLG_RS10700 and MLG_RS10780 | -
rxn03245_c0: (S)-Hydroxydecanoyl-CoA hydro-lyase | (S)-Hydroxydecanoyl-CoA <=> H2O + (2E)-Decenoyl-CoA | cytosol | 4.2.1.17, 4.2.1.74 | MLG_RS10700 and MLG_RS10780 | -
rxn02911_c0: (S)-3-Hydroxydodecanoyl-CoA hydro-lyase | (S)-3-Hydroxydodecanoyl-CoA <=> H2O + (2E)-Dodecenoyl-CoA | cytosol | 4.2.1.17, 4.2.1.74 | MLG_RS10700 and MLG_RS10780 | -
rxn06777_c0: (S)-3-Hydroxytetradecanoyl-CoA:NAD+ oxidoreductase | NAD + (S)-3-Hydroxytetradecanoyl-CoA <=> NADH + H+ + 3-Oxotetradecanoyl-CoA | cytosol | 1.1.1.211, 1.1.1.35 | MLG_RS10700 and MLG_RS10780 | -
rxn06510_c0: Lauroyl-CoA:acetyl-CoA C-acyltransferase | Acetyl-CoA + Lauroyl-CoA <=> CoA + 3-Oxotetradecanoyl-CoA | cytosol | 2.3.1.16 | MLG_RS10775 and MLG_RS10695 and MLG_RS13685 and MLG_RS03550 | -
rxn03240_c0: (S)-3-Hydroxyhexadecanoyl-CoA hydro-lyase | (S)-3-Hydroxyhexadecanoyl-CoA <=> H2O + (2E)-Hexadecenoyl-CoA | cytosol | 4.2.1.17, 4.2.1.74 | MLG_RS10700 and MLG_RS10780 | -
rxn03244_c0: (S)-Hydroxydecanoyl-CoA:NAD+ oxidoreductase | NAD + (S)-Hydroxydecanoyl-CoA <=> NADH + H+ + 3-Oxodecanoyl-CoA | cytosol | 1.1.1.211, 1.1.1.35 | MLG_RS10700 and MLG_RS10780 | -
rxn02680_c0: Octanoyl-CoA:acetyl-CoA C-acyltransferase | Acetyl-CoA + Octanoyl-CoA <=> CoA + 3-Oxodecanoyl-CoA | cytosol | 2.3.1.16 | MLG_RS10775 and MLG_RS10695 and MLG_RS13685 and MLG_RS03550 | -
rxn03247_c0: (S)-Hydroxyoctanoyl-CoA hydro-lyase | (S)-Hydroxyoctanoyl-CoA <=> H2O + (2E)-Octenoyl-CoA | cytosol | 4.2.1.17, 4.2.1.74 | MLG_RS10700 and MLG_RS10780 | -
rxn03243_c0: Decanoyl-CoA:acetyl-CoA C-acyltransferase | Acetyl-CoA + Decanoyl-CoA <=> CoA + 3-Oxododecanoyl-CoA | cytosol | 2.3.1.16 | MLG_RS10775 and MLG_RS10695 and MLG_RS13685 and MLG_RS03550 | -
rxn03242_c0: (S)-3-Hydroxydodecanoyl-CoA:NAD+ oxidoreductase | NAD + (S)-3-Hydroxydodecanoyl-CoA <=> NADH + H+ + 3-Oxododecanoyl-CoA | cytosol | 1.1.1.211, 1.1.1.35 | MLG_RS10700 and MLG_RS10780 | -
rxn03249_c0: (S)-Hydroxyhexanoyl-CoA:NAD+ oxidoreductase | NAD + (S)-Hydroxyhexanoyl-CoA <=> NADH + H+ + 3-Oxohexanoyl-CoA | cytosol | 1.1.1.211, 1.1.1.35 | MLG_RS10700 and MLG_RS10780 | -
rxn00874_c0: butanoyl-CoA:acetyl-CoA C-butanoyltransferase | Acetyl-CoA + Butyryl-CoA <=> CoA + 3-Oxohexanoyl-CoA | cytosol | 2.3.1.16, 2.3.1.9 | (MLG_RS10775 and MLG_RS10695 and MLG_RS13685 and MLG_RS03550) or (MLG_RS10775 and MLG_RS10695 and MLG_RS13685 and MLG_RS03550) | -
rxn03241_c0: (S)-3-Hydroxytetradecanoyl-CoA hydro-lyase | (S)-3-Hydroxytetradecanoyl-CoA <=> H2O + (2E)-Tetradecenoyl-CoA | cytosol | 4.2.1.17, 4.2.1.74 | MLG_RS10700 and MLG_RS10780 | -

Genes: MLG_RS10700, MLG_RS10780, MLG_RS10775, MLG_RS10695, MLG_RS13685, MLG_RS03550